Peptidoglycan biosynthesis in Nitratidesulfovibrio vulgaris RCH1
Subsystem of Desulfovibrio_3 (cgj-tang/MAMBO_MCMC_run), a genome-scale metabolic model of Nitratidesulfovibrio vulgaris RCH1. It holds 7 reactions and 5 genes.
The model file names no subsystems; reactions are grouped by the subsystem or pathway that their identifiers have in BiGG, VMH, KEGG or MetaCyc, so a group may be only a fragment of its pathway.

reaction | equation | compartment | EC | gene rule | PMID
rxn02009_c0: UDP N acetylmuramoyl L alanyl D glutamate L lysine gamma ligase ADP forming | ATP + L-Lysine + UDP-N-acetylmuramoyl-L-alanyl-D-glutamate <-> ADP + Phosphate + H+ + UDP-N-acetylmuramoyl-L-alanyl-D-glutamyl-L-lysine | cytosol_0 | 6.3.2.7 | fig|573059.4.peg.362 | -
rxn03901_c0: Undecaprenyl-diphosphate phosphohydrolase | H2O + Bactoprenyl diphosphate -> Phosphate + 2 H+ + Undecaprenylphosphate | cytosol_0 | 3.6.1.27 | fig|573059.4.peg.1735 | -
rxn03903_c0: UDPMurAcoyl L Ala D gamma Glu L Lys D Ala D Ala undecaprenyl phosphate phospho N acetylmuramoyl pentapeptide transferase | Undecaprenylphosphate + UDPMurAc(oyl-L-Ala-D-gamma-Glu-L-Lys-D-Ala-D-Ala) <-> UMP + MurAc(oyl-L-Ala-D-gamma-Glu-L-Lys-D-Ala-D-Ala)-diphospho- undecaprenol | cytosol_0 | 2.7.8.13 | fig|573059.4.peg.2442 | -
rxn03904_c0: UDP N acetylmuramoyl L alanyl gamma D glutamyl meso 2 6 diaminopimeloyl D alanyl D alanine undecaprenyl phosphate phospho N acetylmuramoyl pentapeptide transferase | Undecaprenylphosphate + UDP-N-acetylmuramoyl-L-alanyl-D-glutamyl-6-carboxy-L-lysyl-D-alanyl- D-alanine <-> UMP + Undecaprenyl-diphospho-N-acetylmuramoyl-L-alanyl-D-glutamyl-meso-2-6-diaminopimeloyl-D-alanyl-D-alanine | cytosol_0 | 2.7.8.13 | fig|573059.4.peg.2442 | -
rxn03408_c0: UDP N acetyl D glucosamine undecaprenyl diphospho N acetylmuramoyl L alanyl gamma D glutamyl meso 2 6 diaminopimeloyl D alanyl D alanine 4 beta N acetylglucosaminlytransferase | UDP-N-acetylglucosamine + Undecaprenyl-diphospho-N-acetylmuramoyl-L-alanyl-D-glutamyl-meso-2-6-diaminopimeloyl-D-alanyl-D-alanine <-> UDP + Undecaprenyl-diphospho-N-acetylmuramoyl--N-acetylglucosamine-L-ala-D-glu-meso-2-6-diaminopimeloyl-D-ala-D-ala | cytosol_0 | 2.4.1.227 | fig|573059.4.peg.2439 | -
rxn03933_c0: UDP N acetyl D glucosamine N acetyl alpha D muramyloyl L Ala gamma D Glu L Lys D Ala D Ala diphosphoundecaprenol 4 beta N acetylglucosaminlytransferase | UDP-N-acetylglucosamine + MurAc(oyl-L-Ala-D-gamma-Glu-L-Lys-D-Ala-D-Ala)-diphospho- undecaprenol <-> UDP + Undecaprenyl-diphospho-N-acetylmuramoyl-(N-acetylglucosamine)-L-alanyl-gamma-D-glutamyl-L-lysyl-D-alanyl-D-alanine | cytosol_0 | 2.4.1.227 | fig|573059.4.peg.2439 | -
rxn03407_c0: Undecaprenyl diphospho N acetylmuramoyl N acetylglucosamine L alanyl gamma D glutamyl L lysyl D alanyl D alanine ammonia ligase ADP forming | ATP + NH3 + Undecaprenyl-diphospho-N-acetylmuramoyl-(N-acetylglucosamine)-L-alanyl-gamma-D-glutamyl-L-lysyl-D-alanyl-D-alanine -> ADP + Phosphate + H+ + Undecaprenyl-diphospho-N-acetylmuramoyl-(N-acetylglucosamine)-L-alanyl-D-isoglutaminyl-L-lysyl-D-alanyl-D-alanine | cytosol_0 | 6.3.5.- | fig|573059.4.peg.36 | -

Genes: fig|573059.4.peg.2439, fig|573059.4.peg.2442, fig|573059.4.peg.362, fig|573059.4.peg.36, fig|573059.4.peg.1735